Selenocompound metabolism in Taylorella asinigenitalis (strain MCE3)
Subsystem of Path2Models BMID000000141127, a genome-scale metabolic model of Taylorella asinigenitalis (strain MCE3). It holds 4 reactions and 3 genes.
The model assigns no subsystems; reactions are grouped by the KEGG pathway of their KEGG reaction, so a group may be only a fragment of its pathway. Arrows are two-way because the pipeline did not curate directions.

reaction | equation | compartment | EC | gene rule | PMID
Hydrogen selenide:NADP+ oxidoreductase | 2 H(+) + 3 H2O + 3 NADP(+) + hydrogen selenide ⇌ 5 H(+) + selenous acid + 3 NADPH | intracellular | 1.8.1.2, 1.8.1.9 | TASI_1178 | -
Selenomethionine:tRNAMet ligase (AMP-forming) | diphosphate(3-) + AMP + Sem-tRNA(Met) ⇌ L-selenomethionine + ATP + tRNA(Met) | intracellular | 6.1.1.10 | TASI_0315 | -
5-methyltetrahydropteroyltri-L-glutamate:L-selenohomocysteine Se-methyltransferase | 5 H(+) + L-selenomethionine + tetrahydropteroyltri-L-glutamate(4-) ⇌ 5 H(+) + selenohomocysteine + 5-methyltetrahydropteroyltri-L-glutamate(4-) | intracellular | 2.1.1.13, 2.1.1.14 | TASI_0322 | -
methaneselenol:NADP+ oxidoreductase | 2 H2O + 2 NADP(+) + methylselenol ⇌ 2 H(+) + Methylselenic acid + 2 NADPH | intracellular | 1.8.1.9 | TASI_1178 | -

Genes: TASI_1178, TASI_0315, TASI_0322